2702.501 (emmamglass/bacterialvaginosis_interactions): One carbon pool by folate
Organism: Gardnerella vaginalis
14 reactions and 9 genes.
The model file names no subsystems; reactions are grouped by the subsystem or pathway that their identifiers have in BiGG, VMH, KEGG or MetaCyc, so a group may be only a fragment of its pathway.
Gene identifiers with a prefix, such as lpil:LIP_0154, appear to be sequence matches in KEGG and can belong to other species.

reaction | equation | compartment | EC | gene rule | PMID
rxn32228_c: 5-Formyltetrahydrofolate Cyclo-Ligase | 5-Formyltetrahydrofolate + ATP -> ADP + Phosphate + 5-10-Methenyltetrahydrofolate | cytosol | 6.3.3.2 | lpil:LIP_0154 | -
rxn35246_c: Methenyltetrahydrofolate Cyclohydrolase | H+ + 10-Formyltetrahydrofolate <-> 5-10-Methenyltetrahydrofolate + H2O | cytosol | 3.5.4.9 | gva:HMPREF0424_0600 | -
rxn32777_c: Methylenetetrahydrofolate Dehydrogenase (Nadp+) | NADPH + 5-10-Methenyltetrahydrofolate <-> 5-10-Methylenetetrahydrofolate + NADP | cytosol | 1.5.1.5 | gva:HMPREF0424_0600 | -
rxn35346_c: 5-Methyltetrahydrofolate:Nad+ Oxidoreductase | NADH + H+ + 5-10-Methylenetetrahydrofolate <-> NAD + 5-Methyltetrahydrofolate | cytosol | 1.5.1.20 | gva:HMPREF0424_0933 | -
rxn31870_c: 5,10-methylenetetrahydrofolate reductase (FADH)-(NADP) | NADPH + H+ + 5-10-Methylenetetrahydrofolate <-> NADP + 5-Methyltetrahydrofolate | cytosol | 1.5.1.20 | gva:HMPREF0424_0933 | -
rxn35343_c: N2-Formyl-N1-(5-phospho-D-ribosyl)glycinamide formyltransferase | 2 H+ + Tetrahydrofolate + N-Formyl-GAR <-> H2O + 5-10-Methenyltetrahydrofolate + GAR | cytosol | 2.1.2.2 | gva:HMPREF0424_1029 | -
rxn30128_c: 10-Formyltetrahydrofolate:L-methionyl-tRNA N-formyltransferase | L-Methionyl-tRNA + 10-Formyltetrahydrofolate <-> N-Formylmethionyl-tRNA + H+ + Tetrahydrofolate | cytosol | 2.1.2.9 | exm:U719_10860 or gva:HMPREF0424_0899 or tmr:Tmar_0918 | -
rxn31923_c: Formate--Tetrahydrofolate Ligase | Formate + ATP + Tetrahydrofolate <-> ADP + Phosphate + 10-Formyltetrahydrofolate | cytosol | 6.3.4.3 | gvg:HMPREF0421_20275 | -
rxn12649_c: 5,6,7,8-Tetrahydrofolate:Nadp+ Oxidoreductase | Folate + 2 NADPH + 2 H+ <-> 2 NADP + Tetrahydrofolate | cytosol | 1.5.1.3 | gva:HMPREF0424_0405 | -
rxn30104_c: 5,6,7,8-tetrahydrofolate:NADP+ oxidoreductase | NADP + Tetrahydrofolate <-> NADPH + H+ + Dihydrofolate | cytosol | 1.5.1.3 | gva:HMPREF0424_0405 | -
rxn01601_c: Dihydrofolate:NAD+ oxidoreductase | NAD + Dihydrofolate <-> NADH + H+ + Folate | cytosol | 1.5.1.3 | gva:HMPREF0424_0405 | -
rxn14120_c: 5,6,7,8-Tetrahydrofolate:NAD+ oxidoreductase | 2 NAD + Tetrahydrofolate <-> 2 NADH + 2 H+ + Folate | cytosol | 1.5.1.3 | gva:HMPREF0424_0405 | -
rxn01602_c: Dihydrofolate:NADP+ oxidoreductase | NADP + Dihydrofolate <-> NADPH + H+ + Folate | cytosol | 1.5.1.3 | gva:HMPREF0424_0405 | -
rxn32434_c: 5,6,7,8-Tetrahydrofolate:NAD+ oxidoreductase | NADH + H+ + Dihydrofolate <-> NAD + Tetrahydrofolate | cytosol | 1.5.1.3 | gva:HMPREF0424_0405 | -

Genes: exm:U719_10860, gva:HMPREF0424_0899, tmr:Tmar_0918, gvg:HMPREF0421_20275, gva:HMPREF0424_0405, gva:HMPREF0424_0600, gva:HMPREF0424_1029, lpil:LIP_0154, gva:HMPREF0424_0933